A KEGG organism pathway
Organism: Bifidobacterium catenulatum DSM 16992 = JCM 1194 = LMG 11043 (Prokaryotes > Bacteria > Actinomycetota > Bifidobacterium)
The steps and any description are KEGG's general ones. This genome's genes are matched to them by orthology.
Only part of this genome's gene assignments is listed here.

## Genes
BBCT_1062: DNA ligase [K01972; EC 6.5.1.2]
BBCT_1235: DNA polymerase III alpha subunit [K02337; EC 2.7.7.7]
BBCT_0002: DNA polymerase III beta subunit [K02338; EC 2.7.7.7]
BBCT_0902: DNA polymerase III delta subunit [K02340; EC 2.7.7.7]
BBCT_0146: DNA polymerase III delta' subunit [K02341; EC 2.7.7.7]
BBCT_0886: putative exonuclease [K02342; EC 2.7.7.7]
BBCT_0131: DNA polymerase III gamma and tau subunits [K02343; EC 2.7.7.7]
BBCT_0438: conserved hypothetical protein [K03111]
BBCT_0821: single-stranded DNA-binding protein [K03111]
BBCT_1533: single-strand DNA-binding protein [K03111]
BBCT_1317: exodeoxyribonuclease VII large subunit [K03601; EC 3.1.11.6]
BBCT_1318: exodeoxyribonuclease VII small subunit [K03602; EC 3.1.11.6]
BBCT_0738: ATP-dependent DNA helicase PcrA [K03657; EC 5.6.2.4]
BBCT_1264: putative DNA helicase [K03657; EC 5.6.2.4]
BBCT_1345: DNA helicase [K03657; EC 5.6.2.4]

The pathway described above: Mismatch repair - Bifidobacterium catenulatum DSM 16992 = JCM 1194 = LMG 11043
KEGG pathway bcat03430
Class: Genetic Information Processing > Replication and repair
